One subsystem of Bacteroides_SEED_model (alejandrocs98/masters-thesis), a genome-scale metabolic model of an organism or community that the file does not name: 7 reactions and 5 genes.
The model file names no subsystems; reactions are grouped by the subsystem or pathway that their identifiers have in BiGG, VMH, KEGG or MetaCyc, so a group may be only a fragment of its pathway.

1. acetyl CoA 3 methyl 2 oxobutanoate C acetyltransferase thioester hydrolysing carboxymethyl forming, EC 2.3.3.13, 4.1.3.12
   H2O + Acetyl-CoA + 3-Methyl-2-oxobutanoate → CoA + H+ + 2-Isopropylmalate  (cytosol_0)
   Genes: BcWH2_05262

2. 2-Isopropylmalate hydro-lyase, EC 4.2.1.33
   2-Isopropylmalate ⇌ H2O + 2-Isopropylmaleate  (cytosol_0)
   Genes: BcWH2_05260 or BcWH2_05261 or (BcWH2_05260 and BcWH2_05261)

3. 3-Isopropylmalate hydro-lyase, EC 4.2.1.33
   3-Isopropylmalate ⇌ H2O + 2-Isopropylmaleate  (cytosol_0)
   Genes: BcWH2_05260 or BcWH2_05261 or (BcWH2_05261 and BcWH2_05260)

4. 3-Isopropylmalate:NAD+ oxidoreductase, EC 1.1.1.85
   NAD + 3-Isopropylmalate ⇌ NADH + H+ + 2-isopropyl-3-oxosuccinate  (cytosol_0)
   Genes: BcWH2_05258 or BcWH2_05258

5. 2-Oxo-4-methyl-3-carboxypentanoate decarboxylation
   H+ + 2-isopropyl-3-oxosuccinate → CO2 + 4MOP  (cytosol_0)
   Genes: BcWH2_05258

6. 2 3 Dihydroxy 3 methylpentanoate hydro lyase, EC 4.2.1.9
   2,3-Dihydroxy-3-methylvalerate → H2O + 3MOP  (cytosol_0)
   Genes: BcWH2_05419

7. 2R 3S 3 methylmalate NAD plus oxidoreductase, EC 1.1.1.85
   NADH + CO2 + 2-Oxobutyrate ⇌ NAD + D-erythro-3-Methylmalate  (cytosol_0)
   Genes: BcWH2_05258

Genes: BcWH2_05262, BcWH2_05260, BcWH2_05261, BcWH2_05258, BcWH2_05419

Subsystem: Valine, leucine and isoleucine biosynthesis